Pyruvate metabolism in Escherichia coli FRIK1985
Subsystem of AGORA2 Escherichia coli FRIK1985, a genome-scale metabolic model of Escherichia coli FRIK1985, version 2.01. It holds 35 reactions and 68 genes.

- H2O + S-(2-Hydroxyacyl)glutathione ⇌ 2-Hydroxy carboxylate + Reduced glutathione in the cytosol. S-(2-Hydroxyacyl)glutathione hydrolase, encoded by WP_000286494.1.
- Reduced glutathione + methylglyoxal → (R)-S-lactoylglutathionate(1-) in the cytosol. Lactoylglutathione Lyase (EC 4.4.1.5), encoded by WP_001237796.1 or ECFRIK1985_RS13485.
- H2O + (R)-S-lactoylglutathionate(1-) → Reduced glutathione + H+ + D-lactate in the cytosol. Hydroxyacylglutathione Hydrolase (EC 3.1.2.6), encoded by (WP_001052715.1 or ECFRIK1985_RS02255) or WP_000286494.1.
- 2 Ferricytochrome c + D-lactate → 2 Ferrocytochrome C + 2 H+ + Pyruvate in the cytosol. D-Lactate dehydrogenase irreversible (EC 1.1.2.4, 1.1.2.5), encoded by ECFRIK1985_RS11665 or ECFRIK1985_RS17495 or WP_000097342.1.
- 2-Oxobutanoate + H+ + Pyruvate → (S)-2-Aceto-2-hydroxybutanoate + CO2 in the cytosol. 2-aceto-2-hydroxybutanoate synthase (EC 2.2.1.6), encoded by WP_000751612.1 or WP_000168421.1.
- Propanal + Pyruvate ⇌ 4-Hydroxy-2-oxohexanoate in the cytosol. 4-hydroxy-2-oxohexanoate pyruvate-lyase (propanal-forming), encoded by ECFRIK1985_RS03375 or WP_001013510.1.
- D-lactate + NAD+ ⇌ H+ + NADH + Pyruvate in the cytosol. D-Lactate Dehydrogenase (EC 1.1.1.28), encoded by (WP_000097342.1 or ECFRIK1985_RS17495 or ECFRIK1985_RS11665) or (ECFRIK1985_RS11665 or WP_000097342.1 or ECFRIK1985_RS17495).
- CoA + Pyruvate → Acetyl-CoA + Formate in the cytosol. pyruvate formate lyase (EC 2.3.1.54), encoded by (ECFRIK1985_RS27555 or ECFRIK1985_RS22750) or (ECFRIK1985_RS06085 or ECFRIK1985_RS06640 or ECFRIK1985_RS27560).
- Acetaldehyde + CoA + NAD+ ⇌ Acetyl-CoA + H+ + NADH in the cytosol. acetaldehyde dehydrogenase (acetylating) (EC 1.2.1.10), encoded by ECFRIK1985_RS10370 or ECFRIK1985_RS19205 or WP_000044300.1.
- Acetyl-CoA + Carboxybiotin-carboxyl-carrier protein → Holocarboxylase (biotin covalent bound to Lys residue of apoC) + Malonyl-CoA in the cytosol. Acetyl-CoA:carbon-dioxide ligase (ADP-forming) (EC 6.4.1.2), encoded by ECFRIK1985_RS02095 and ECFRIK1985_RS18445.
- Acetyl-CoA + CO2 + Reduced ferredoxin ⇌ CoA + Oxidized ferredoxin + H+ + Pyruvate in the cytosol. Pyruvate-flavodoxin oxidoreductase (EC 1.2.7.-) (EC 1.2.7.1), encoded by ECFRIK1985_RS11650.
- H2O + Pyruvate + Ubiquinone-8 → Acetate + CO2 + Ubiquinol-8 in the cytosol. pyruvate oxidase (EC 1.2.2.2), encoded by ECFRIK1985_RS06385.
- Acetate + ATP ⇌ Acetyl phosphate + ADP in the cytosol. acetate kinase (EC 2.7.2.1), encoded by (WP_000095707.1 or ECFRIK1985_RS18345 or ECFRIK1985_RS22755) or (WP_001301837.1 or ECFRIK1985_RS22755).
- Acetyl phosphate + H2O → Acetate + H+ + phosphate in the cytosol. acylphosphatase (2) (EC 3.6.1.7), encoded by ECFRIK1985_RS06985.
- Acetate + Diphosphate → Acetyl phosphate + phosphate in the cytosol. Pyrophosphate:acetate phosphotransferase, encoded by WP_000038002.1 or WP_000661633.1 or ECFRIK1985_RS04275 or WP_000855395.1 or ECFRIK1985_RS03195.
- Acetyl-CoA + phosphate ⇌ Acetyl phosphate + CoA in the cytosol. phosphotransacetylase (EC 2.3.1.8), encoded by WP_000086716.1 or WP_000582946.1 or ECFRIK1985_RS18350.
- H+ + O2 + phosphate + Pyruvate → Acetyl phosphate + CO2 + Hydrogen peroxide in the cytosol. pyruvate oxidase (EC 1.2.3.3), encoded by WP_000815358.1.
- Formate + H+ → CO2 + Hydrogen in the cytosol. Formate-hydrogen lyase (EC 1.2.1.2, 1.12.1.2), no gene assigned.
- D-lactate + Ubiquinone-8 → Pyruvate + Ubiquinol-8 in the cytosol. D-lactate dehydrogenase (EC 1.1.2.4), encoded by ECFRIK1985_RS17495 or WP_000097342.1 or ECFRIK1985_RS11665.
- Aminoacetaldehyde + H2O + NAD+ ⇌ Glycine + 2 H+ + NADH in the cytosol. aldehyde dehydrogenase (aminoacetaldehyde, nad[c]) (EC 1.2.1.3), encoded by WP_000153502.1 or WP_000048659.1 or WP_000115947.1 or WP_001075665.1 or WP_001301920.1.
- (R)-Acetoin ⇌ (S)-Acetoin in the cytosol. (R)-Acetoin racemase, encoded by ECFRIK1985_RS24020 or WP_000816280.1.
- CO2 + NADH + Succinyl-CoA → 2-Oxoglutarate + CoA + NAD+ in the cytosol. 2-Oxogluterate synthase (EC 1.2.4.2, 1.8.1.4, 2.3.1.61), encoded by ECFRIK1985_RS05215 or ECFRIK1985_RS05220.
- D-Glyceraldehyde + H+ + NADH ⇌ Glycerol + NAD+ in the cytosol. alcohol dehydrogenase (glycerol) (EC 1.1.1.1), encoded by (ECFRIK1985_RS25300 or ECFRIK1985_RS03235 or ECFRIK1985_RS12100 or ECFRIK1985_RS10370 or ECFRIK1985_RS29250) or WP_001186359.1.
- (S)-lactaldehyde + NAD+ → H+ + methylglyoxal + NADH in the cytosol. Alcohol Dehydrogenase (L-Lactaldehyde) (EC 1.1.1.21, 1.1.1.6), encoded by WP_001186359.1.
- H2O + (S)-lactaldehyde + NAD+ → 2 H+ + L-lactate + NADH in the cytosol. Lactaldehyde Dehydrogenase (EC 1.2.1.22), encoded by ECFRIK1985_RS25290 or ECFRIK1985_RS11760.
- L-lactate → Acetaldehyde + Formate in the cytosol. S lactate acetaldehyde lyase formate forming, encoded by ECFRIK1985_RS29830.
- 2 Ferricytochrome c + L-lactate → 2 Ferrocytochrome C + 2 H+ + Pyruvate in the cytosol. L-Lactate dehydrogenase, irreversible, encoded by ECFRIK1985_RS25390.
- L-lactate + Ubiquinone-8 → Pyruvate + Ubiquinol-8 in the cytosol. L-Lactate dehydrogenase (ubiquinone) (EC 1.1.2.3), encoded by ECFRIK1985_RS25390.
- L-lactate + Menaquinone 8 → Menaquinol 8 + Pyruvate in the cytosol. L-Lactate dehydrogenase (menaquinone) (EC 1.1.2.3), encoded by ECFRIK1985_RS25390.
- glycolaldehyde + H+ + NADH ⇌ 1,2-Ethanediol + NAD+ in the cytosol. Lactaldehyde reductase (glycolaldehyde), encoded by ECFRIK1985_RS20960 or WP_000013588.1.
- L-malate + NADP+ → CO2 + NADPH + Pyruvate in the cytosol. Malic Enzyme (NADP) (EC 1.1.1.40), encoded by ECFRIK1985_RS19245.
- glycerone + Phosphoenolpyruvate → Dihydroxyacetone phosphate + Pyruvate in the cytosol. Dihydroxyacetone phosphotransferase (EC 2.7.1.121), encoded by ECFRIK1985_RS10155 or ECFRIK1985_RS10155 or ECFRIK1985_RS10155 or ECFRIK1985_RS10160 or ECFRIK1985_RS10155 or ECFRIK1985_RS10165.
- Dihydroxyacetone phosphate → methylglyoxal + phosphate in the cytosol. Methylglyoxal Synthase (EC 4.2.3.3), encoded by WP_000424181.1 or ECFRIK1985_RS06955.
- CO2 + H2O + Phosphoenolpyruvate → H+ + Oxaloacetate + phosphate in the cytosol. phosphoenolpyruvate carboxylase (EC 4.1.1.31), encoded by WP_001005582.1 or ECFRIK1985_RS27580.
- Oxaloacetate + Diphosphate → CO2 + Phosphoenolpyruvate + phosphate in the cytosol. Pyrophosphate:oxaloacetate carboxy-lyase (transphosphorylating), encoded by WP_000122080.1 or ECFRIK1985_RS21685.